One subsystem of 439334.678 (emmamglass/ProbioticsAndWomensHealth), a genome-scale metabolic model of Mycobacterium avium subsp. hominissuis: 7 reactions and 13 genes.
The model file names no subsystems; reactions are grouped by the subsystem or pathway that their identifiers have in BiGG, VMH, KEGG or MetaCyc, so a group may be only a fragment of its pathway.
Gene identifiers with a prefix, such as toy:FO059_07865, appear to be sequence matches in KEGG and can belong to other species.

- 2-Phenyl-1,3-propanediol monocarbamate + NAD <-> 3-Carbamoyl-2-phenylpropionaldehyde + NADH + H+ in the cytosol. 2-phenyl-1,3-propanediol monocarbamate:NAD+ oxidoreductase (EC 1.1.1.1), encoded by toy:FO059_07865 or msm:MSMEG_6616 or mpa:MAP_0595c or mav:MAV_5022 or rpb:RPB_1148 or gpo:GPOL_c28920 or lil:LA_0325 or mdx:BTO20_12475 or scu:SCE1572_03395 or mpa:MAP_1613c or mavi:RC58_11280.
- 4-Hydroxy-5-phenyltetrahydro-1,3-oxazin-2-one + NAD -> 5-Phenyl-1,3-oxazinane-2,4-dione + NADH + H+ in the cytosol. 4-hydroxy-5-phenyltetrahydro-1,3-oxazin-2-one:NAD+ oxidoreductase (EC 1.1.1.1), encoded by toy:FO059_07865 or msm:MSMEG_6616 or mpa:MAP_0595c or mav:MAV_5022 or rpb:RPB_1148 or gpo:GPOL_c28920 or lil:LA_0325 or mdx:BTO20_12475 or scu:SCE1572_03395 or mpa:MAP_1613c or mavi:RC58_11280.
- Aldophosphamide + NADH + H+ <-> Alcophosphamide + NAD in the cytosol. alcophosphamide:NAD+ oxidoreductase (EC 1.1.1.1), encoded by toy:FO059_07865 or msm:MSMEG_6616 or mpa:MAP_0595c or mav:MAV_5022 or rpb:RPB_1148 or gpo:GPOL_c28920 or lil:LA_0325 or mdx:BTO20_12475 or scu:SCE1572_03395 or mpa:MAP_1613c or mavi:RC58_11280.
- GSH + Aldophosphamide <-> 4-Glutathionyl cyclophosphamide + H2O in the cytosol. 4-Glutathionyl Cyclophosphamide Hydrolase (EC 2.5.1.18), encoded by cgc:Cyagr_0204.
- Demethylcitalopram + H2O + O2 -> Methanamine + Citalopram aldehyde + H2O2 in the cytosol. Demethylcitalopram:Oxygen Oxidoreductase(Deaminating)(Flavin-Containing) (EC 1.4.3.4), encoded by mav:MAV_4062.
- Citalopram + H2O + O2 <-> (CH3)2NH + H2O2 + Citalopram aldehyde in the cytosol. Citalopram:oxygen oxidoreductase(deaminating)(flavin-containing) (EC 1.4.3.4), encoded by mav:MAV_4062.
- Didemethylcitalopram + H2O + O2 -> NH3 + H2O2 + Citalopram aldehyde in the cytosol. Didemethylcitalopram:Oxygen Oxidoreductase(Deaminating)(Flavin-Containing) (EC 1.4.3.4), encoded by mav:MAV_4062.

Subsystem: Drug metabolism - cytochrome P450